Organism: Bos taurus
Category: Metabolite Pathway / Metabolic
Propagated by homology from SMP0023011

## Reactions among these elements
1. Dihydroxyacetone phosphate + NADH => Glycerol 3-phosphate + NAD; catalyst: Glycerol-3-phosphate dehydrogenase [NAD(+)], cytoplasmic (GPD1)
2. Meadoyl-CoA + Glycerol 3-phosphate => Coenzyme A + LysoPA(20:3(5Z,8Z,11Z)/0:0); catalyst: Glycerol-3-phosphate acyltransferase (GNPAT)
3. LysoPA(20:3(5Z,8Z,11Z)/0:0) + Pentadecanoyl-CoA => Coenzyme A + PA(20:3(5Z,8Z,11Z)/15:0); catalyst: 1-Acyl-sn-glycerol-3-phosphate acyltransferase
4. PA(20:3(5Z,8Z,11Z)/15:0) + Water => DG(20:3(5Z,8Z,11Z)/15:0/0:0) + Phosphate; catalyst: Phosphatidate phosphatase
5. DG(20:3(5Z,8Z,11Z)/15:0/0:0) + Nervonoyl-CoA => TG(20:3(5Z,8Z,11Z)/15:0/24:1(15Z)) + Coenzyme A; catalyst: Diacylglycerol O-acyltransferase

## Proteins
Glycerol-3-phosphate dehydrogenase [NAD(+)], cytoplasmic (GPD1, Q5EA88)

## Metabolites
Coenzyme A; DG(20:3(5Z,8Z,11Z)/15:0/0:0); Dihydroxyacetone phosphate; Glycerol 3-phosphate; Hydrogen Ion; LysoPA(20:3(5Z,8Z,11Z)/0:0); Meadoyl-CoA; NAD; NADH; Nervonoyl-CoA; PA(20:3(5Z,8Z,11Z)/15:0); Pentadecanoyl-CoA; Phosphate; TG(20:3(5Z,8Z,11Z)/15:0/24:1(15Z)); Water

## Summary
A triglyceride (TG, triacylglycerol, TAG, or triacylglyceride) is an ester derived from glycerol and three fatty acids. Triglycerides are the main constituents of body fat in humans and other animals, as well as vegetable fat. They are also present in the blood to enable the bidirectional transference of adipose fat and blood glucose from the liver, and are a major component of human skin oils. (Wikipedia) De novo biosynthesis of triglycerides is also known as the phosphatidic acid pathway, and it is mainly associated with the liver and adipose tissue. All membrane-localized enzymes are coloured dark green in the image. First, dihydroxyacetone phosphate (or glycerone phosphate) from glycolysis is used by the cytosolic enzyme glycerol-3-phosphate dehydrogenase [NAD(+)] to synthesize sn-glycerol 3-phosphate. Second, the mitochondrial outer membrane enzyme glycerol-3-phosphate acyltransferase esterifies an acyl-group to the sn-1 position of sn-glycerol 3-phosphate to form 1-acyl-sn-glycerol 3-phosphate (lysophosphatidic acid or LPA). The next three steps are localized to the endoplasmic reticulum membrane. The enzyme 1-acyl-sn-glycerol-3-phosphate acyltransferase converts LPA into phosphatidic acid (1,2-diacyl-sn-glycerol 3-phosphate) by esterifying an acyl-group to the sn-2 position of the glycerol backbone. Next, magnesium-dependent phosphatidate phosphatase catalyzes the conversion of phosphatidic acid into diacylglycerol. Last, the enzyme diacylglycerol O-acyltransferase synthesizes triacylglycerol from diacylglycerol and a fatty acyl-CoA.

## References
PMID 16305752, PMID 16276094, PMID 11860120, PMID 19393038, PMID 11827942, PMID 12077321

Pathway: De Novo Triacylglycerol Biosynthesis TG(20:3(5Z,8Z,11Z)/15:0/24:1(15Z)) (SMP0155616, PW157285)